BL7 (wtscott31/megasphaera-mjr8396c-gem): L-valine degradation III (oxidative Stickland reaction)
Organism: an organism or community that the file does not name
3 reactions and 1 gene.

1. L-Leucine:2-oxoglutarate aminotransferase, EC 2.6.1.42
   2-Oxoglutarate + L-Leucine ⇌ L-Glutamate + 4MOP  (cytosol)
   Genes: APHX01000037_1_33

2. L-Valine:2-oxoglutarate aminotransferase, EC 2.6.1.42
   2-Oxoglutarate + L-Valine ⇌ L-Glutamate + 3-Methyl-2-oxobutanoate  (cytosol)
   Genes: APHX01000037_1_33

3. L-Isoleucine:2-oxoglutarate aminotransferase, EC 2.6.1.42
   2-Oxoglutarate + L-Isoleucine ⇌ L-Glutamate + 3MOP  (cytosol)
   Genes: APHX01000037_1_33